AGORA2 Bacteroides sp 3 1 40A: Glycolysis/gluconeogenesis
Organism: Bacteroides sp 3 1 40A
22 reactions and 31 genes.

1. Acetyl Coenzyme A Synthetase, EC 6.2.1.1
   Acetate + ATP + CoA => Acetyl-CoA + AMP + Diphosphate  (cytosol)
   Genes: 469593.3.peg.4064
   Rhea 23179; KEGG R00235; MetaNetX MNXR95413

2. pyruvate dehydrogenase (dihydrolipoamide) reversible, EC 2.3.1.12
   S-Acetyldihydrolipoamide + CoA <=> Acetyl-CoA + dihydrolipoamide  (cytosol)
   MetaNetX MNXR55828

3. pyruvate dehydrogenase (dihydrolipoamide dehydrogenase), EC 1.8.1.4
   dihydrolipoamide + NAD+ => H+ + lipoamide + NADH  (cytosol)
   Genes: 469593.3.peg.932
   MetaNetX MNXR55548

4. alcohol dehydrogenase (ethanol), EC 1.1.1.1, 1.1.1.71
   Ethanol + NAD+ <=> Acetaldehyde + H+ + NADH  (cytosol)
   Genes: 469593.3.peg.221
   Rhea 25293; KEGG R00754; MetaNetX MNXR95725

5. Enolase, EC 4.2.1.11
   D-Glycerate 2-phosphate <=> H2O + Phosphoenolpyruvate  (cytosol)
   Genes: 469593.3.3219_3.peg
   Rhea 10167; KEGG R00658; MetaNetX MNXR97932

6. Pyruvate Kinase, EC 2.7.1.40
   ADP + H+ + Phosphoenolpyruvate => ATP + Pyruvate  (cytosol)
   Genes: 469593.3.104_36.peg
   Rhea 18160; KEGG R00200; MetaNetX MNXR103371

7. Pyruvate,phosphate dikinase., EC 2.7.9.1
   ATP + phosphate + Pyruvate => AMP + H+ + Phosphoenolpyruvate + Diphosphate  (cytosol)
   Genes: 469593.3.peg.1145
   MetaNetX MNXR4389

8. aldose 1-epimerase (glucose), reversible, EC 5.1.3.3
   beta D-glucose <=> D-glucose  (cytosol)
   Genes: 469593.3.peg.1910 or (469593.3.peg.2382 and 469593.3.peg.2385)
   MetaNetX MNXR93728

9. Hexokinase (D-Glucose:ATP), EC 2.7.1.1, 2.7.1.2
   ATP + D-glucose => ADP + D-Glucose 6-phosphate + H+  (cytosol)
   Genes: 469593.3.peg.3670
   Rhea 17828; KEGG R00299; MetaNetX MNXR100612

10. alpha-D-Glucose 6-phosphate ketol-isomerase, EC 5.3.1.9
   D-Glucose 6-phosphate <=> beta-D-glucose 6-phosphate  (cytosol)
   Genes: 469593.3.peg.3415
   MetaNetX MNXR69084

11. beta-D-Glucose 6-phosphate ketol-isomerase, EC 5.3.1.9
   beta-D-glucose 6-phosphate <=> D-Fructose 6-phosphate  (cytosol)
   Genes: 469593.3.peg.3415
   MetaNetX MNXR82946

12. Phosphofructokinase, EC 2.7.1.11
   ATP + D-Fructose 6-phosphate => ADP + D-Fructose 1,6-bisphosphate + H+  (cytosol)
   Genes: 469593.3.18_22.peg or 469593.3.3084_22.peg or 469593.3.4462_22.peg or 469593.3.4504_22.peg
   MetaNetX MNXR102507

13. Fructose-Bisphosphate Aldolase, EC 4.1.2.13
   D-Fructose 1,6-bisphosphate <=> Dihydroxyacetone phosphate + Glyceraldehyde 3-phosphate  (cytosol)
   Genes: 469593.3.3088_4.peg or 469593.3.3965_4.peg or 469593.3.4701_5.peg
   Rhea 14732; KEGG R01068; MetaNetX MNXR99459

14. Triose-Phosphate Isomerase, EC 5.3.1.1
   Dihydroxyacetone phosphate <=> Glyceraldehyde 3-phosphate  (cytosol)
   Genes: 469593.3.475_45.peg
   KEGG R01015; MetaNetX MNXR104918

15. Fructose-Bisphosphatase, EC 3.1.3.11
   D-Fructose 1,6-bisphosphate + H2O => D-Fructose 6-phosphate + phosphate  (cytosol)
   Genes: 469593.3.1340_9.peg
   MetaNetX MNXR99465

16. Pyrophosphate--fructose 6-phosphate 1-phosphotransferase, beta subunit (EC 2.7.1.90)
   D-Fructose 6-phosphate + Diphosphate => D-Fructose 1,6-bisphosphate + H+ + phosphate  (cytosol)
   Genes: 469593.3.2352_26.peg
   MetaNetX MNXR83628

17. Glucose-6-Phosphate Isomerase, EC 5.3.1.9
   D-Glucose 6-phosphate <=> D-Fructose 6-phosphate  (cytosol)
   Genes: 469593.3.3415_27.peg
   MetaNetX MNXR102535

18. Phosphoglucomutase, EC 5.4.2.2, 5.4.2.5, 5.4.2.8
   D-Glucose 1-phosphate <=> D-Glucose 6-phosphate  (cytosol)
   Genes: 469593.3.peg.2234
   KEGG R08639; MetaNetX MNXR102548

19. ATPD-glucose 6-phosphotransferase, EC 2.7.1.1
   ATP + beta D-glucose => ADP + beta-D-glucose 6-phosphate + H+  (cytosol)
   Genes: 469593.3.peg.3670
   MetaNetX MNXR5673

20. Phosphofructokinase, EC 2.7.1.11
   ATP + D-Tagatose 6-phosphate => ADP + H+ + D-Tagatose 1,6-biphosphate  (cytosol)
   Genes: 469593.3.peg.18 or 469593.3.peg.3084 or 469593.3.peg.4462 or 469593.3.peg.4504
   MetaNetX MNXR4173

21. Phosphoglycerate Mutase, EC 5.4.2.1, 5.4.2.11, 5.4.2.12
   D-Glycerate 2-phosphate <=> 3-Phospho-D-glycerate  (cytosol)
   Genes: 469593.3.3087_33.peg or 469593.3.3939_33.peg or 469593.3.3966_33.peg
   Rhea 15904; KEGG R01518; MetaNetX MNXR102547

22. Phosphoglycerate Kinase, EC 2.7.2.3
   3-Phospho-D-glycerate + ATP <=> 3-Phospho-D-glyceroyl phosphate + ADP  (cytosol)
   Genes: 469593.3.2271_30.peg
   Rhea 14804; KEGG R01512; MetaNetX MNXR102538

Genes: 469593.3.peg.4064, 469593.3.peg.221, 469593.3.3219_3.peg, 469593.3.3088_4.peg, 469593.3.3965_4.peg, 469593.3.4701_5.peg, 469593.3.1340_9.peg, 469593.3.peg.3415, 469593.3.peg.1910, 469593.3.peg.2382, 469593.3.peg.2385, 469593.3.peg.3670, 469593.3.peg.932, 469593.3.18_22.peg, 469593.3.3084_22.peg, 469593.3.4462_22.peg, 469593.3.4504_22.peg, 469593.3.2352_26.peg, 469593.3.peg.18, 469593.3.peg.3084, 469593.3.peg.4462, 469593.3.peg.4504, 469593.3.3415_27.peg, 469593.3.2271_30.peg, 469593.3.3087_33.peg, 469593.3.3939_33.peg, 469593.3.3966_33.peg, 469593.3.peg.2234, 469593.3.peg.1145, 469593.3.104_36.peg, 469593.3.475_45.peg